# Cardiolipin Biosynthesis CL(12:0/a-13:0/15:0/i-22:0) (SMP0266092)

Organism: Mus musculus
Category: Metabolite Pathway / Metabolic

## Summary
Cardiolipin (CL) is an important component of the inner mitochondrial membrane where it constitutes about 20% of the total lipid composition. It is essential for the optimal function of numerous enzymes that are involved in mitochondrial energy metabolism (Wikipedia). Cardiolipin biosynthesis occurs mainly in the mitochondria, but there also exists an alternative synthesis route for CDP-diacylglycerol that takes place in the endoplasmic reticulum. This second route may supplement this pathway. All membrane-localized enzymes are coloured dark green in the image. First, dihydroxyacetone phosphate (or glycerone phosphate) from glycolysis is used by the cytosolic enzyme glycerol-3-phosphate dehydrogenase [NAD(+)] to synthesize sn-glycerol 3-phosphate. Second, the mitochondrial outer membrane enzyme glycerol-3-phosphate acyltransferase esterifies an acyl-group to the sn-1 position of sn-glycerol 3-phosphate to form 1-acyl-sn-glycerol 3-phosphate (lysophosphatidic acid or LPA). Third, the enzyme 1-acyl-sn-glycerol-3-phosphate acyltransferase converts LPA into phosphatidic acid (PA or 1,2-diacyl-sn-glycerol 3-phosphate) by esterifying an acyl-group to the sn-2 position of the glycerol backbone. PA is then transferred to the inner mitochondrial membrane to continue cardiolipin synthesis. Fourth, magnesium-dependent phosphatidate cytidylyltransferase catalyzes the conversion of PA into CDP-diacylglycerol. Fifth, CDP-diacylglycerol--glycerol-3-phosphate 3-phosphatidyltransferase synthesizes phosphatidylglycerophosphate (PGP). Sixth, phosphatidylglycerophosphatase and protein-tyrosine phosphatase dephosphorylates PGP to form phosphatidylglycerol (PG). Last, cardiolipin synthase catalyzes the synthesis of cardiolipin by transferring a phosphatidyl group from a second CDP-diacylglycerol to PG. It requires a divalent metal cation cofactor.

## References
PMID 3027100, PMID 3755721, PMID 3015943, PMID 1721057, PMID 16682971, PMID 16141072